# Cardiolipin Biosynthesis CL(11:0/19:0/i-19:0/25:0) (SMP0259838)

Organism: Mus musculus
Category: Metabolite Pathway / Metabolic

## Summary
Cardiolipin (CL) is an important component of the inner mitochondrial membrane where it constitutes about 20% of the total lipid composition. It is essential for the optimal function of numerous enzymes that are involved in mitochondrial energy metabolism (Wikipedia). Cardiolipin biosynthesis occurs mainly in the mitochondria, but there also exists an alternative synthesis route for CDP-diacylglycerol that takes place in the endoplasmic reticulum. This second route may supplement this pathway. All membrane-localized enzymes are coloured dark green in the image. First, dihydroxyacetone phosphate (or glycerone phosphate) from glycolysis is used by the cytosolic enzyme glycerol-3-phosphate dehydrogenase [NAD(+)] to synthesize sn-glycerol 3-phosphate. Second, the mitochondrial outer membrane enzyme glycerol-3-phosphate acyltransferase esterifies an acyl-group to the sn-1 position of sn-glycerol 3-phosphate to form 1-acyl-sn-glycerol 3-phosphate (lysophosphatidic acid or LPA). Third, the enzyme 1-acyl-sn-glycerol-3-phosphate acyltransferase converts LPA into phosphatidic acid (PA or 1,2-diacyl-sn-glycerol 3-phosphate) by esterifying an acyl-group to the sn-2 position of the glycerol backbone. PA is then transferred to the inner mitochondrial membrane to continue cardiolipin synthesis. Fourth, magnesium-dependent phosphatidate cytidylyltransferase catalyzes the conversion of PA into CDP-diacylglycerol. Fifth, CDP-diacylglycerol--glycerol-3-phosphate 3-phosphatidyltransferase synthesizes phosphatidylglycerophosphate (PGP). Sixth, phosphatidylglycerophosphatase and protein-tyrosine phosphatase dephosphorylates PGP to form phosphatidylglycerol (PG). Last, cardiolipin synthase catalyzes the synthesis of cardiolipin by transferring a phosphatidyl group from a second CDP-diacylglycerol to PG. It requires a divalent metal cation cofactor.

## References
PMID 3027100, PMID 3755721, PMID 3015943, PMID 1721057, PMID 16682971, PMID 16141072